new_model_v3 (LewisLabUCSD/celegans_reconciliation): oxidization of an electron acceptor
Organism: an organism or community that the file does not name
6 reactions and 16 genes.

1. RXN_8635_c, EC 1.11.1.7
   Hydrogen peroxide -> 2 H2O + betanidin + betanidin quinone  (cytosol)
   Genes: (K09C8.5) or (T22E5.6) or (F47B8.10) or (F09F3.5) or (ZK994.3) or (R08F11.7) or (Y45G12C.9) or (C13B7.4) or (C46A5.4) or (T06D8.10) or (F49E12.1) or (ZK430.8) or (T13B5.3) or (K10B4.1)
   Note: proteins: K09C8.5, T22E5.6, F47B8.10, F09F3.5, ZK994.3, R08F11.7, Y45G12C.9, C13B7.4, C46A5.4, T06D8.10, F49E12.1, ZK430.8, T13B5.3, K10B4.1

2. RXN_8635_m, EC 1.11.1.7
   Hydrogen peroxide -> 2 H2O + betanidin + betanidin quinone  (mitochondrion)
   Genes: (T06D8.10) or (ZK430.8) or (Y54E10BR.6)
   Note: proteins: T06D8.10, ZK430.8, Y54E10BR.6

3. RXN_8635_n, EC 1.11.1.7
   Hydrogen peroxide -> 2 H2O + betanidin + betanidin quinone  (nucleus)
   Genes: (R08F11.7) or (C46A5.4)
   Note: proteins: R08F11.7, C46A5.4

4. Peroxidase, EC 1.11.1.7
   Hydrogen peroxide + reduced electron acceptor <-> 2 H2O + oxidized electron acceptor  (mitochondrion)
   Genes: (T06D8.10) or (ZK430.8) or (Y54E10BR.6)
   Note: proteins: T06D8.10, ZK430.8, Y54E10BR.6

5. Peroxidase, EC 1.11.1.7
   Hydrogen peroxide + reduced electron acceptor <-> 2 H2O + oxidized electron acceptor  (nucleus)
   Genes: (F32A5.2) or (R08F11.7) or (C46A5.4)
   Note: proteins: MONOMER909-3615, R08F11.7, C46A5.4

6. Peroxidase, EC 1.11.1.7
   Hydrogen peroxide + reduced electron acceptor <-> 2 H2O + oxidized electron acceptor  (cytosol)
   Genes: (F32A5.2) or (K09C8.5) or (T22E5.6) or (F47B8.10) or (F09F3.5) or (ZK994.3) or (R08F11.7) or (Y45G12C.9) or (C13B7.4) or (C46A5.4) or (T06D8.10) or (F49E12.1) or (ZK430.8) or (T13B5.3) or (K10B4.1)
   Note: proteins: MONOMER909-3615, K09C8.5, T22E5.6, F47B8.10, F09F3.5, ZK994.3, R08F11.7, Y45G12C.9, C13B7.4, C46A5.4, T06D8.10, F49E12.1, ZK430.8, T13B5.3, K10B4.1

Genes: K09C8.5, T22E5.6, F47B8.10, F09F3.5, ZK994.3, R08F11.7, Y45G12C.9, C13B7.4, C46A5.4, T06D8.10, F49E12.1, ZK430.8, T13B5.3, K10B4.1, Y54E10BR.6, F32A5.2